GCA_003479805.1 (dienerlab/2026_strain_course): pyruvate fermentation to ethanol I
Organism: an organism or community that the file does not name
22 reactions and 2 genes.

- Pyruvate + CoA => Acetyl-CoA + Formate in the cytosol. Acetyl-CoA:formate C-acetyltransferase (EC 2.3.1.54), encoded by QUHV01000001_1_158.
- NAD + CoA + Acetaldehyde <=> H+ + NADH + Acetyl-CoA in the cytosol. acetaldehyde:NAD+ oxidoreductase (CoA-acetylating) (EC 1.2.1.10), encoded by QUHV01000007_1_54.
- NAD + Ethanol <=> H+ + NADH + Acetaldehyde in the cytosol. Ethanol:NAD+ oxidoreductase (EC 1.1.1.1), encoded by QUHV01000007_1_54.
- NAD + Glycerol <=> H+ + NADH + D-Glyceraldehyde in the cytosol. Glycerol:NAD+ oxidoreductase (EC 1.1.1.1), encoded by QUHV01000007_1_54.
- NAD + CoA + Butanal <=> H+ + NADH + Butyryl-CoA in the cytosol. butanal:NAD+ oxidoreductase (CoA-acylating) (EC 1.2.1.10), encoded by QUHV01000007_1_54.
- NAD + Retinol <=> H+ + NADH + Retinal in the cytosol. Retinol:NAD+ oxidoreductase (EC 1.1.1.1), encoded by QUHV01000007_1_54.
- NADH + Mevaldate => NAD + Mevalonic acid in the cytosol. (R)-Mevalonate:NAD+ oxidoreductase (EC 1.1.1.1), encoded by QUHV01000007_1_54.
- H+ + NADH + Propanal <=> NAD + Optal in the cytosol. Propane-1,3-diol:NAD+ 1-oxidoreductase (EC 1.1.1.1), encoded by QUHV01000007_1_54.
- NAD + 2-phenylethanol <=> H+ + NADH + alpha-Tolualdehyde in the cytosol. Phenylethylalcohol:NAD+ oxidoreductase (EC 1.1.1.1), encoded by QUHV01000007_1_54.
- NAD + Tyrosol <=> H+ + NADH + 4-Hydroxyphenylacetaldehyde in the cytosol. 4-Hydroxyphenylethanol:NAD+ oxidoreductase (EC 1.1.1.1), encoded by QUHV01000007_1_54.
- NAD + 5beta-Cholestane-3alpha,7alpha,26-triol <=> H+ + NADH + 3alpha,7alpha-Dihydroxy-5beta-cholestan-26-al in the cytosol. rxn03282 (EC 1.1.1.1), encoded by QUHV01000007_1_54.
- NAD + 3,4-Dihydroxyphenylethyleneglycol <=> H+ + NADH + 3,4-Dihydroxymandelaldehyde in the cytosol. 3,4-Dihydroxyphenylethyleneglycol:NAD+ oxidoreductase (EC 1.1.1.1), encoded by QUHV01000007_1_54.
- NAD + Isoamyl alcohol <=> H+ + NADH + 3-Methylbutanal in the cytosol. 3-Methylbutanol:NAD(P) oxidoreductase (EC 1.1.1.1), encoded by QUHV01000007_1_54.
- NAD + 1-Naphthalenemethanol <=> H+ + NADH + 1-Naphthaldehyde in the cytosol. 1-hydroxymethylnaphthalene:NAD+ oxidoreductase (EC 1.1.1.1), encoded by QUHV01000007_1_54.
- NAD + (2-Naphthyl)methanol <=> H+ + NADH + 2-Naphthaldehyde in the cytosol. (2-naphthyl)methanol:NAD+ oxidoreductase (EC 1.1.1.1), encoded by QUHV01000007_1_54.
- CoA + 2-Oxobutyrate => Formate + Propionyl-CoA in the cytosol. propanoyl-CoA:formate C-propanoyltransferase (EC 2.3.1.54), encoded by QUHV01000001_1_158.
- H+ + NADH + Chloral hydrate => H2O + NAD + Trichloroethanol in the cytosol. Trichloroethanol:NAD+ oxidoreductase (EC 1.1.1.1), encoded by QUHV01000007_1_54.
- H+ + NADH + Aldophosphamide <=> NAD + Alcophosphamide in the cytosol. alcophosphamide:NAD+ oxidoreductase (EC 1.1.1.1), encoded by QUHV01000007_1_54.
- NAD + 2-Phenyl-1,3-propanediol monocarbamate <=> H+ + NADH + 3-Carbamoyl-2-phenylpropionaldehyde in the cytosol. 2-phenyl-1,3-propanediol monocarbamate:NAD+ oxidoreductase (EC 1.1.1.1), encoded by QUHV01000007_1_54.
- NAD + 4-Hydroxy-5-phenyltetrahydro-1,3-oxazin-2-one <=> H+ + NADH + 5-Phenyl-1,3-oxazinane-2,4-dione in the cytosol. 4-hydroxy-5-phenyltetrahydro-1,3-oxazin-2-one:NAD+ oxidoreductase (EC 1.1.1.1), encoded by QUHV01000007_1_54.
- NAD + trans-3-Chloro-2-propene-1-ol <=> H+ + NADH + 3-Chloroallyl aldehyde in the cytosol. trans-3-Chloro-2-propene-1-ol:NAD+ oxidoreductase (EC 1.1.1.1), encoded by QUHV01000007_1_54.
- NAD + cis-3-Chloro-2-propene-1-ol <=> H+ + NADH + cis-3-Chloroallyl aldehyde in the cytosol. cis-3-Chloro-2-propene-1-ol:NAD+ oxidoreductase (EC 1.1.1.1), encoded by QUHV01000007_1_54.